Thiamine metabolism in an organism or community that the file does not name
Subsystem of allOutput (diCenzo-GC/Rhizobium_review_article), a genome-scale metabolic model of an organism or community that the file does not name. It holds 6 reactions and 6 genes.
The model file names no subsystems; reactions are grouped by the subsystem or pathway that their identifiers have in BiGG, VMH, KEGG or MetaCyc, so a group may be only a fragment of its pathway.

- ATP + Toxopyrimidine ⇌ ADP + 4-Amino-5-phosphomethyl-2-methylpyrimidine in the cytosol. Hydroxymethylpyrimidine kinase (EC 2.7.1.49), encoded by smb20962. PROTEIN_ASSOCIATION:ThiD;KEGG_RID:R03471;PROTEIN_CLASS:2.7.1.49;SUPPORT_LEVEL:Experimental;REFERENCES:Finan et al 1986; Pobigaylo et al 2008;The inclusion of thiamine in the medium during this TnSeq study meant that this reaction was non-essential.
- ATP + 4-Amino-5-phosphomethyl-2-methylpyrimidine ⇌ ADP + 4-Amino-2-methyl-5-diphosphomethylpyrimidine in the cytosol. Phoshomethylpyrimidine kinase (EC 2.7.4.7), encoded by smb20962. PROTEIN_ASSOCIATION:ThiD;KEGG_RID:R04509;PROTEIN_CLASS:2.7.4.7;SUPPORT_LEVEL:Experimental;REFERENCES:Finan et al 1986; Pobigaylo et al 2008;The inclusion of thiamine in the medium during this TnSeq study meant that this reaction was non-essential.
- H+ + 4-Methyl-5--2-phosphoethyl-thiazole + 4-Amino-2-methyl-5-diphosphomethylpyrimidine ⇌ PPi + Thiamine phosphate in the cytosol. 2-Methyl-4-amino-5-hydroxymethylpyrimidine diphosphate 4-methyl-4-aminopyridine-5-methyltransferase (EC 2.5.1.3), encoded by smc03996 or smb20618. PROTEIN_ASSOCIATION:(ThiE2 or ThiE);KEGG_RID:R03223;PROTEIN_CLASS:2.5.1.3;SUPPORT_LEVEL:Experimental but incomplete;REFERENCES:Finan et al 1986;Experimental evidence is consistent with ThiE catalyzing this reaction, but it has not been examined whether ThiE2 can also perform this reaction.  In B. subtilis, the TenI protein first converts the substrate of the cpd02654 substrate of this reaction to a different metabolite, which is then used by ThiE (Hazra et al 2011), but ThiE can also usethe cpd02654 substrate in vitro.  As we did not detect a TenI ortholog in S. meliloti, we have set ThiE to u
- ATP + Thiamine phosphate → ADP + TPP in the cytosol. Thiamine-phosphate kinase (EC 2.7.4.16), encoded by smc03995. PROTEIN_ASSOCIATION:Smc03995;KEGG_RID:R00617;PROTEIN_CLASS:2.7.4.16;SUPPORT_LEVEL:Predicted;REFERENCES:This study;The smc03995 gene appeared essential in this TnSeq data.  As this gene appears to be part of an operon with thiE2 (involved in the previous reaction in thiamine biosynthesis), and as the protein catalyzing the current reaction has not been identified, we predict that Smc03995 may fulfill this function.  However, this may be incorrect, particularly as thiamine was included in the medium, which we expect should have rendered this reaction non-essential (and thus smc03995 still being 
- Glycine → 3 H+ + Iminoglycine in the cytosol. glycine oxidase (EC 1.4.3.19), encoded by smb20616. PROTEIN_ASSOCIATION:ThiO;KEGG_RID:R07463;PROTEIN_CLASS:1.4.3.19;SUPPORT_LEVEL:Experimental;REFERENCES:Finan et al 1986; Pobigaylo et al 2008;The inclusion of thiamine in the medium during this TnSeq study meant that this reaction was non-essential.
- Pyruvate + H+ + Glyceraldehyde3-phosphate → CO2 + 1-deoxy-D-xylulose5-phosphate in the cytosol. 1-deoxy-D-xylulose-5-phosphate synthase (EC 2.2.1.7), encoded by smc00972. PROTEIN_ASSOCIATION:Dxs;KEGG_RID:R05636;PROTEIN_CLASS:2.2.1.7;SUPPORT_LEVEL:Experimental;REFERENCES:Cowie et al 2006; This study

Genes: smb20962, smb20616, smc03996, smb20618, smc03995, smc00972